Glyoxylate Metabolism in an organism or community that the file does not name
Subsystem of SRR9220502.asm1 (Gibbons-Lab/2021_microbiome_course_data), a genome-scale metabolic model of an organism or community that the file does not name. It holds 6 reactions and 11 genes.
The model file names no subsystems; reactions are grouped by the subsystem or pathway that their identifiers have in BiGG, VMH, KEGG or MetaCyc, so a group may be only a fragment of its pathway.

reaction | equation | compartment | EC | gene rule | PMID
4HGLSD | L 4 Hydroxyglutamate semialdehyde + H2O + NAD+ <-> L erythro 4 Hydroxyglutamate + 2 H+ + NADH | cytosol | 1.2.1.88 | k141_29_10 | -
DHGLYH: Dehydroglycine Hydratase | Dehydroglycine + H2O + H+ -> Glyoxylate + Ammonium | cytosol | - | none (spontaneous) | -
GLXCL: Glyoxalate carboligase | 2 Glyoxylate + H+ -> 2-Hydroxy-3-oxopropanoate + CO2 | cytosol | 4.1.1.47 | k141_116_109 or k141_69_39 | -
GLYCLTDx: Glycolate dehydrogenase (NAD) | Glyoxylate + H+ + NADH -> Glycolate + NAD+ | cytosol | 1.1.1.26, 1.1.1.29, 1.1.1.79 | k141_18_7 or k141_35_7 or k141_94_132 or (k141_35_150 and k141_35_151) or (k141_35_149 and k141_35_150 and k141_35_151) | -
GLYCLTDy: Glycolate dehydrogenase (NADP) | Glyoxylate + H+ + NADPH -> Glycolate + NADP+ | cytosol | 1.1.1.79 | k141_18_7 or k141_94_132 | -
GLYCK: Glycerate kinase | ATP + (R)-Glycerate -> 3-Phospho-D-glycerate + ADP + H+ | cytosol | 2.7.1.31 | k141_35_8 or k141_69_33 | -

Genes: k141_29_10, k141_116_109, k141_69_39, k141_35_8, k141_69_33, k141_18_7, k141_35_7, k141_94_132, k141_35_150, k141_35_151, k141_35_149